One subsystem of Lactobacillus versmoldensis DSM 14857 = KCTC 3814 (Tjmoutinho/Lactobacillus), a genome-scale metabolic model of Companilactobacillus versmoldensis DSM 14857 = KCTC 3814: 9 reactions and 8 genes.
The model file names no subsystems; reactions are grouped by the subsystem or pathway that their identifiers have in BiGG, VMH, KEGG or MetaCyc, so a group may be only a fragment of its pathway.

1. Nicotinamide amidohydrolase, EC 3.5.1.19, 3.5.1.4
   H2O + Nicotinamide -> NH3 + Niacin  (cytosol)
   Genes: 1423815_._3_._peg_._2106

2. Nicotinate D-ribonucleotide:diphosphate phosphoribosyltransferase, EC 2.4.2.11
   PPi + Nicotinate ribonucleotide <-> PRPP + Niacin  (cytosol)
   Genes: 1423815_._3_._peg_._791

3. Nicotinate-nucleotide:pyrophosphate phosphoribosyltransferase (carboxylating), EC 2.4.2.19
   H+ + PRPP + Quinolinate -> CO2 + PPi + Nicotinate ribonucleotide  (cytosol)
   Genes: 1423815_._3_._peg_._804

4. ATP:nicotinamide-nucleotide adenylyltransferase, EC 2.7.7.1, 2.7.7.18
   ATP + Nicotinate ribonucleotide <-> PPi + Deamido-NAD  (cytosol)
   Genes: 1423815_._3_._peg_._36 or 1423815_._3_._peg_._36

5. deamido-NAD+:ammonia ligase (AMP-forming), EC 6.3.1.5, 6.3.5.1
   ATP + NH3 + Deamido-NAD -> NAD + PPi + AMP + 2 H+  (cytosol)
   Genes: 1423815_._3_._peg_._792

6. ATP:N-ribosylnicotinamide 5'-phosphotransferase, EC 2.7.1.22
   ATP + N-Ribosylnicotinamide <-> ADP + H+ + Nicotinamide ribonucleotide  (cytosol)
   Genes: 1423815_._3_._peg_._138

7. ATP:nicotinamide-nucleotide adenylyltransferase, EC 2.7.7.1, 2.7.7.18
   ATP + Nicotinamide ribonucleotide <-> NAD + PPi  (cytosol)
   Genes: 1423815_._3_._peg_._36

8. ATP:NAD+ 2'-phosphotransferase, EC 2.7.1.23
   ATP + NAD <-> NADP + ADP + H+  (cytosol)
   Genes: 1423815_._3_._peg_._722

9. 2,6-dihydroxypseudooxynicotinehydrolase, EC 3.7.1.-, 3.7.1.19
   H2O + 2,6-Dihydroxypseudooxynicotine <-> H+ + 2,6-Dihydroxypyridine + 4-Methylaminobutyrate  (cytosol)
   Genes: 1423815_._3_._peg_._993

Genes: 1423815_._3_._peg_._804, 1423815_._3_._peg_._2106, 1423815_._3_._peg_._36, 1423815_._3_._peg_._791, 1423815_._3_._peg_._138, 1423815_._3_._peg_._722, 1423815_._3_._peg_._993, 1423815_._3_._peg_._792

Subsystem: Nicotinate and nicotinamide metabolism